One subsystem of Generic genome-scale metabolic model of Homo sapiens (QuantitativeBiology/ai-hackathon-humangem), a genome-scale metabolic model of Homo sapiens: 11 reactions and 8 genes.

1. Pregnenolone:NAD+ 3-oxidoreductase, EC 1.1.1.145
   NAD+ + pregnenolone → H+ + NADH + pregn-5-ene-3,20-dione  (cytosol)
   Genes: HSD3B1 or HSD3B2
   Evidence: PMID 2243100, 2770297, 1944309, 12832414
   Rhea 43925, 43924; MetaNetX MNXR123732

2. steroid Delta-isomerase (pregn-5-ene-3,20-dione), EC 5.3.3.1
   pregn-5-ene-3,20-dione → progesterone  (cytosol)
   Genes: HSD3B1 or HSD3B2
   Evidence: PMID 2243100, 2770297, 1944309, 12832414
   Rhea 43929, 43928; MetaNetX MNXR123733

3. cytochrome P450 (progesterone), EC 1.14.14.19
   H+ + NADPH + O2 + progesterone → 17alpha-hydroxyprogesterone + H2O + NADP+  (cytosol)
   Genes: CYP17A1
   Evidence: PMID 10406467
   MetaNetX MNXR102256

4. cytochrome P450 (17alpha-hydroxyprogesterone), EC 1.14.99.-
   17alpha-hydroxyprogesterone + NADPH + O2 → 4-androstene-3,17-dione + acetate + H2O + NADP+  (cytosol)
   Genes: CYP17A1
   Evidence: PMID 7578007, 10049998, 10049998, 7578007
   Rhea 21628; KEGG R08206; MetaNetX MNXR102258

5. cytochrome P450 (17alpha-hydroxyprogesterone), EC 1.14.14.16
   17alpha-hydroxyprogesterone + H+ + NADPH + O2 → 11-deoxycortisol + H2O + NADP+  (cytosol)
   Genes: CYP21A2
   Evidence: PMID 3487786, 3038528
   MetaNetX MNXR102263

6. cytochrome P450 (17alpha-hydroxyprogesterone), EC 1.14.99.-
   17alpha-hydroxyprogesterone + NADPH + O2 ⇌ 4-androstene-3,17-dione + acetate + H2O + NADP+  (endoplasmic reticulum)
   Genes: CYP17A1
   Evidence: PMID 7578007, 10049998, 10049998, 7578007
   Rhea 21628; KEGG R08206; MetaNetX MNXR102258

7. steroid,reduced ferredoxin:oxygen oxidoreductase (11-hydroxylating), EC 1.14.15.4
   11-deoxycortisol + H+ + NADPH + O2 → cortisol + H2O + NADP+  (mitochondria)
   Genes: CYP11B1 or CYP11B2
   Evidence: PMID 2592361, 1741400, 9536209
   KEGG R02843; MetaNetX MNXR102251

8. steroid 11beta-monooxygenase (cortisol), EC 1.14.15.4, 1.14.99.-
   cortisol + H+ + 2 NADPH + O2 → 11beta-hydroxyandrost-4-ene-3,17-dione + acetate + 2 H2O + 2 NADP+  (mitochondria)
   Genes: CYP17A1 or CYP11B1 or CYP11B2
   Evidence: PMID 10049998
   MetaNetX MNXR103723

9. Cortisol:NADP+ 11-oxidoreductase, EC 1.1.1.146
   cortisol + NADP+ → cortisone + H+ + NADPH  (cytosol)
   Genes: HSD11B1
   Evidence: PMID 1885595
   Rhea 68616; KEGG R02836; MetaNetX MNXR145242

10. steroid 11beta-monooxygenase (cortisol), EC 1.14.15.4, 1.14.14.19
   cortisol + H+ + 2 NADPH + O2 → 11beta-hydroxyandrost-4-ene-3,17-dione + acetate + 2 H2O + 2 NADP+  (cytosol)
   Genes: CYP17A1 or CYP11B1 or CYP11B2 or BCO2
   Evidence: PMID 10049998
   MetaNetX MNXR103723

11. steroid 11beta-monooxygenase (cortisol), EC 1.14.15.4, 1.14.99.-
   cortisol + H+ + 2 NADPH + O2 → 11beta-hydroxyandrost-4-ene-3,17-dione + acetate + 2 H2O + 2 NADP+  (endoplasmic reticulum)
   Genes: CYP17A1 or CYP11B1 or CYP11B2
   Evidence: PMID 10049998
   MetaNetX MNXR103723

Subsystem: Glucocorticoid biosynthesis